# Lipopolysaccharide biosynthesis - Rhodopseudomonas palustris CGA009
KEGG pathway rpa00540
Organism: Rhodopseudomonas palustris CGA009 (Prokaryotes > Bacteria > Alphaproteobacteria > Rhodopseudomonas)
Projected from a reference pathway through KEGG orthologs, so not all of it need apply to this organism.
Class: Metabolism > Glycan biosynthesis and metabolism

Lipopolysaccharide (LPS) is the major component of the outer membrane of Gram-negative bacteria consisting of three domains: a hydrophobic anchor called lipid A, a non-repeating core oligosaccharide (OS) and a repetitive glycan polymer called O-antigen or O-polysaccharide (O-PS). The enzymes for the biosynthesis of lipid A are well conserved among Gram-negative bacterial species. The core OS connecting lipid A with O-antigen is divided into inner and outer parts. Five core types, K-12 and R1-R4, are identified in Escherichia coli, with the common inner part composed of Kdo (ketodeoxyoctulosonic acid) and Hep (heptose) residues and the outer part made of various sugar residues. O-antigen is the most variable part used for serotyping of pathogenic Escherichia coli, where about 170 types are known. All three domains are involved in toxicity, pathogenicity, antimicrobial resistance and other activities.

[KDO2-lipid A biosynthesis, Raetz pathway, LpxL-LpxM type (module M00060, partly present)]
1. UDP-N-acetyl-alpha-D-glucosamine => UDP-3-O-(3-hydroxytetradecanoyl)-N-acetylglucosamine. (3R)-3-Hydroxytetradecanoyl-[acyl-carrier protein] + UDP-N-acetyl-alpha-D-glucosamine <=> Acyl-carrier protein + UDP-3-O-(3-hydroxytetradecanoyl)-N-acetylglucosamine (R04567, EC 2.3.1.129). Catalysed by UDP-N-acetylglucosamine acyltransferase: lpxA (TX73_015085).
2. UDP-3-O-(3-hydroxytetradecanoyl)-N-acetylglucosamine => UDP-3-O-(3-hydroxytetradecanoyl)-D-glucosamine. UDP-3-O-(3-hydroxytetradecanoyl)-N-acetylglucosamine + H2O <=> UDP-3-O-(3-hydroxytetradecanoyl)-D-glucosamine + Acetate (R04587, EC 3.5.1.108). Catalysed by UDP-3-O-[3-hydroxymyristoyl] N-acetylglucosamine deacetylase: lpxC (TX73_018250).
3. UDP-3-O-(3-hydroxytetradecanoyl)-D-glucosamine => UDP-2,3-bis(3-hydroxytetradecanoyl)glucosamine. UDP-3-O-(3-hydroxytetradecanoyl)-D-glucosamine + (3R)-3-Hydroxytetradecanoyl-[acyl-carrier protein] <=> UDP-2,3-bis(3-hydroxytetradecanoyl)glucosamine + Acyl-carrier protein (R04550, EC 2.3.1.191). Catalysed by UDP-3-O-[3-hydroxymyristoyl] glucosamine N-acyltransferase: lpxD (TX73_015095).
4. UDP-2,3-bis(3-hydroxytetradecanoyl)glucosamine => Lipid X. UDP-2,3-bis(3-hydroxytetradecanoyl)glucosamine + H2O <=> UMP + Lipid X (R04549, EC 3.6.1.54). Catalysed by UDP-2,3-diacylglucosamine hydrolase: lpxI (TX73_015080).
5. UDP-2,3-bis(3-hydroxytetradecanoyl)glucosamine + Lipid X => Lipid A disaccharide. UDP-2,3-bis(3-hydroxytetradecanoyl)glucosamine + Lipid X <=> UDP + Lipid A disaccharide (R04606, EC 2.4.1.182). Catalysed by lipid-A-disaccharide synthase: lpxB (TX73_015075).
6. Lipid A disaccharide => 2,3,2'3'-Tetrakis(3-hydroxytetradecanoyl)-D-glucosaminyl-1,6-beta-D-glucosamine 1,4'-bisphosphate. ATP + Lipid A disaccharide <=> ADP + 2,3,2'3'-Tetrakis(3-hydroxytetradecanoyl)-D-glucosaminyl-1,6-beta-D-glucosamine 1,4'-bisphosphate (R04657, EC 2.7.1.130). Catalysed by tetraacyldisaccharide 4'-kinase: lpxK (TX73_005950).
7. 2,3,2'3'-Tetrakis(3-hydroxytetradecanoyl)-D-glucosaminyl-1,6-beta-D-glucosamine 1,4'-bisphosphate => 3-Deoxy-D-manno-octulosonyl-lipid IV(A). 2,3,2'3'-Tetrakis(3-hydroxytetradecanoyl)-D-glucosaminyl-1,6-beta-D-glucosamine 1,4'-bisphosphate + CMP-3-deoxy-D-manno-octulosonate <=> 3-Deoxy-D-manno-octulosonyl-lipid IV(A) + CMP (R04658, EC 2.4.99.12). Catalysed by 3-deoxy-D-manno-octulosonic-acid transferase: TX73_005945.
8. 3-Deoxy-D-manno-octulosonyl-lipid IV(A) => KDO2-lipid IVA. 3-Deoxy-D-manno-octulosonyl-lipid IV(A) + CMP-3-deoxy-D-manno-octulosonate <=> KDO2-lipid IVA + CMP (R05074, EC 2.4.99.13). Catalysed by 3-deoxy-D-manno-octulosonic-acid transferase: TX73_005945.
9. KDO2-lipid IVA => Lauroyl-KDO2-lipid IV(A). Dodecanoyl-[acyl-carrier protein] + KDO2-lipid IVA <=> Lauroyl-KDO2-lipid IV(A) + Acyl-carrier protein (R05146, EC 2.3.1.241). Catalysed by Kdo2-lipid IVA lauroyltransferase/acyltransferase: TX73_010395.
10. Lauroyl-KDO2-lipid IV(A) => KDO2-lipid A. Reaction R05075. No gene is listed for this step.

[Further reactions]
  Octadecanoyl-[acyl-carrier protein] + H. pylori KDO2-lipid IVA <=> Stearoyl-KDO2-lipid IVA + Acyl-carrier protein (R12193, EC 2.3.1.-). Catalysed by Kdo2-lipid IVA lauroyltransferase/acyltransferase: TX73_010395.
  3-Deoxy-D-manno-octulosonyl-lipid IV(A) + CMP-3-deoxy-D-manno-octulosonate <=> Di[3-deoxy-D-manno-octulosonyl]-lipid IV(A) + CMP (R06285, EC 2.4.99.13). Catalysed by 3-deoxy-D-manno-octulosonic-acid transferase: TX73_005945.

[Other genes on the map]
  waaC (TX73_020670): lipopolysaccharide heptosyltransferase I [K02841; EC 2.4.99.23]
  waaF (TX73_020655): lipopolysaccharide heptosyltransferase II [K02843; EC 2.4.99.24]
  TX73_013095: glycosyltransferase family 4 protein [K02844; EC 2.4.1.-]

[Compounds on the reference map, across all species]
UDP-N-acetyl-alpha-D-glucosamine; D-Ribulose 5-phosphate; Acyl-carrier protein; D-Arabinose 5-phosphate; 3-Deoxy-D-manno-octulosonate; Octadecanoyl-[acyl-carrier protein]; CMP-3-deoxy-D-manno-octulosonate; 3-Deoxy-D-manno-octulosonate 8-phosphate; UDP-2,3-bis(3-hydroxytetradecanoyl)glucosamine; UDP-3-O-(3-hydroxytetradecanoyl)-N-acetylglucosamine; Lipid X; 2,3,2'3'-Tetrakis(3-hydroxytetradecanoyl)-D-glucosaminyl-1,6-beta-D-glucosamine 1,4'-bisphosphate; Lipid A disaccharide; Dodecanoyl-[acyl-carrier protein]; Sedoheptulose 7-phosphate; Tetradecanoyl-[acp]; UDP-3-O-(3-hydroxytetradecanoyl)-D-glucosamine; 3-Deoxy-D-manno-octulosonyl-lipid IV(A); KDO2-lipid IVA; KDO2-lipid A; Lauroyl-KDO2-lipid IV(A); ADP-D-glycero-beta-D-manno-heptose; ADP-L-glycero-beta-D-manno-heptose; D-glycero-beta-D-manno-Heptose 7-phosphate; D-glycero-beta-D-manno-Heptose 1-phosphate; D-glycero-beta-D-manno-Heptose 1,7-bisphosphate; 4-O-Phospho-alpha-Kdo-(2->6)-lipid IVA; D-glycero-alpha-D-manno-Heptose 7-phosphate; D-glycero-alpha-D-manno-Heptose 1,7-bisphosphate; D-glycero-alpha-D-manno-Heptose 1-phosphate; GDP-D-glycero-alpha-D-manno-heptose; Lipid IIA; alpha-Kdo-(2->4)-alpha-Kdo-(2->6)-[4-P-L-Ara4N]-lipid A; (9Z)-Hexadec-9-enoyl-KDO2-lipid IV(A); KDO2-lipid A 1-diphosphate; PEtN-KDO2-lipid A; KDO2-lipid A 1-(2-aminoethyl diphosphate); KDO2-lipid A 1,4'-bis(2-aminoethyl diphosphate); Lipid IVB; Deacyl-lipid IVB; Deacyl-lipid IVA; H. pylori KDO2-lipid A; Palmitoleoyl-myristoyl-KDO2-lipid A; 3'-O-Deacylated KDO2-lipid A; C16-KDO2-lipid A; 1-Dephospho-KDO2-lipid A; 1-PEtN-KDO2-lipid A; 1-PEtN-KDO-lipid A; 4'-Dephosphorylated 1-PEtN-KDO-lipid A; H. pylori KDO-lipid A; Stearoyl-KDO2-lipid IVA; Lipid IIB; (S)-2-Hydroxymyristate-modified lipid A; H. pylori KDO2-lipid IVA

[Related pathways]
  Pentose phosphate pathway; Amino sugar and nucleotide sugar metabolism
